Lactobacillus acetotolerans strain UBA5347 (Tjmoutinho/Lactobacillus): Galactose metabolism
Organism: Lactobacillus acetotolerans
7 reactions and 8 genes.
The model file names no subsystems; reactions are grouped by the subsystem or pathway that their identifiers have in BiGG, VMH, KEGG or MetaCyc, so a group may be only a fragment of its pathway.

1. UDPglucose 4-epimerase (rxn00214_c), EC 5.1.3.2
   UDP-glucose <-> UDP-galactose  (cytosol)
   Genes: 1600_._20_._peg_._942 or 1600_._20_._peg_._943

2. UTP:alpha-D-galactose-1-phosphate uridylyltransferase (rxn00355_c), EC 2.7.7.10
   UTP + D-Galactose 1-phosphate <-> PPi + UDP-galactose  (cytosol)
   Genes: 1600_._20_._peg_._683

3. Galactitol-1-phosphate:NAD oxidoreductase (rxn03856_c), EC 1.1.1.-, 1.1.1.251
   NAD + Galactitol 1-phosphate <-> NADH + H+ + D-Tagatose 6-phosphate  (cytosol)
   Genes: 1600_._20_._peg_._1343 or 1600_._20_._peg_._1343

4. UTP:D-Tagatose 6-phosphate 1-phosphotransferase (rxn02316_c), EC 2.7.1.11
   UTP + D-Tagatose 6-phosphate <-> UDP + H+ + D-Tagatose 1,6-biphosphate  (cytosol)
   Genes: 1600_._20_._peg_._94 or 1600_._20_._peg_._95

5. CTP:D-Tagatose 6-phosphate 1-phosphotransferase (rxn02315_c), EC 2.7.1.11
   CTP + D-Tagatose 6-phosphate <-> H+ + CDP + D-Tagatose 1,6-biphosphate  (cytosol)
   Genes: 1600_._20_._peg_._94 or 1600_._20_._peg_._95

6. ATP:D-tagatose-6-phosphate 1-phosphotransferase (rxn02314_c), EC 2.7.1.11, 2.7.1.144, 2.7.1.56
   ATP + D-Tagatose 6-phosphate <-> ADP + H+ + D-Tagatose 1,6-biphosphate  (cytosol)
   Genes: 1600_._20_._peg_._854 or 1600_._20_._peg_._244 or (1600_._20_._peg_._94 or 1600_._20_._peg_._95)

7. ITP:D-Tagatose 6-phosphate 1-phosphotransferase (rxn02317_c), EC 2.7.1.11
   ITP + D-Tagatose 6-phosphate <-> H+ + IDP + D-Tagatose 1,6-biphosphate  (cytosol)
   Genes: 1600_._20_._peg_._94 or 1600_._20_._peg_._95